One subsystem of AGORA2 Escherichia coli DEC2D, a genome-scale metabolic model of Escherichia coli DEC2D, version 2.01: 15 reactions and 23 genes.

1. galactose-6-phosphate isomerase, EC 5.3.1.26
   6-Phospho-D-galactose <-> D-Tagatose 6-phosphate  (cytosol)
   Genes: BE94_RS21880 or WP_000151734.1

2. Galactitol-1-phosphate dehydrogenase, EC 1.1.1.251
   Galactitol 1-phosphate + Nicotinamide adenine dinucleotide <-> proton + Nicotinamide adenine dinucleotide - reduced + D-Tagatose 6-phosphate  (cytosol)
   Genes: (BE94_RS11375 or WP_000844233.1) or (BE94_RS11375 or WP_000844233.1)

3. galactonate dehydratase, EC 4.2.1.6
   D-Galactonate -> 2-Dehydro-3-deoxy-D-galactonate + Water  (cytosol)
   Genes: (BE94_RS03290 or WP_000705014.1) or (BE94_RS03290 or WP_000705014.1)

4. 2-dehydro-3-deoxygalactonokinase, EC 2.7.1.58
   2-Dehydro-3-deoxy-D-galactonate + ATP -> 2-Dehydro-3-deoxy-D-galactonate 6-phosphate + ADP + proton  (cytosol)
   Genes: BE94_RS03280

5. 2-dehydro-3-deoxy-6-phosphogalactonate aldolase, EC 4.1.2.21
   2-Dehydro-3-deoxy-D-galactonate 6-phosphate <-> Glyceraldehyde 3-phosphate + Pyruvate  (cytosol)
   Genes: BE94_RS03285 or BE94_RS06475

6. Tagatose-bisphosphate aldolase, EC 4.1.2.40
   D-Tagatose 1,6-biphosphate <-> Dihydroxyacetone phosphate + Glyceraldehyde 3-phosphate  (cytosol)
   Genes: BE94_RS06105

7. galactitol-1-phosphate:NAD+ oxidoreductase
   Galactitol 1-phosphate + Nicotinamide adenine dinucleotide <-> L-Tagatose 6-phosphate + Nicotinamide adenine dinucleotide - reduced  (cytosol)
   Genes: BE94_RS11375 or WP_000844233.1

8. 3-Ketolactose galactohydrolase
   3-Ketolactose + Water <-> 3-Keto-beta-D-galactose + beta D-glucose  (cytosol)
   Genes: WP_000177862.1 or BE94_RS20605

9. b-galactosidase, EC 3.2.1.23
   Water + Lactose -> D-Galactose + D-glucose  (cytosol)
   Genes: (WP_000177862.1 or BE94_RS20605) or (BE94_RS20605 or WP_000177862.1)

10. Galactokinase, EC 2.7.1.6
   ATP + D-Galactose -> ADP + D-galactopyranose 1-phosphate + proton  (cytosol)
   Genes: WP_000053454.1 or BE94_RS18860

11. Galactose-1-Phosphate Uridylyltransferase, EC 2.7.7.10, 2.7.7.64
   D-galactopyranose 1-phosphate + proton + UTP <-> Diphosphate + UDP-D-galactose(2-)  (cytosol)
   Genes: BE94_RS18855 or WP_000191523.1

12. UDPglucose 4-Epimerase, EC 5.1.3.2
   UDPglucose <-> UDP-D-galactose(2-)  (cytosol)
   Genes: BE94_RS18850 or WP_001265446.1 or BE94_RS11645

13. UDPglucose-Hexose-1-Phosphate Uridylyltransferase, EC 2.7.7.12
   D-galactopyranose 1-phosphate + UDPglucose <-> D-Glucose 1-phosphate + UDP-D-galactose(2-)  (cytosol)

14. UTP-Glucose-1-Phosphate Uridylyltransferase, EC 2.7.7.9
   D-Glucose 1-phosphate + proton + UTP <-> Diphosphate + UDPglucose  (cytosol)
   Genes: BE94_RS16090 or WP_000718995.1 or BE94_RS11650

15. 1,4-Lactone hydroxyacylhydrolase
   1,4-Lactone + Water <-> 4-Hydroxyacid + proton  (cytosol)
   Genes: WP_000635534.1

Subsystem: Galactose metabolism